One subsystem of AGORA2 Escherichia coli KTE35, a genome-scale metabolic model of Escherichia coli KTE35, version 2.01: 8 reactions and 16 genes.

reaction | equation | compartment | EC | gene rule | PMID
Aminobutyraldehyde Dehydrogenase | 4-Aminobutanal + H2O + NAD+ → 4-Aminobutanoate + 2 H+ + NADH | cytosol | 1.2.1.-, 1.2.1.19, 1.2.1.3 | (WP_000183980.1 or WP_000153502.1) or WC3_RS15460 or (WP_000799956.1 or WC3_RS02890) or WC3_RS15600 | -
4-Aminobutyraldehyde:nad[c]+ oxidoreductase | 4-Aminobutanal + H2O + NADP+ ⇌ 4-Aminobutanoate + 2 H+ + NADPH | cytosol | 1.2.1.3 | WP_000183980.1 or WP_000153502.1 | -
Aspartate 1-Decarboxylase | L-aspartate + H+ → beta-alanine + CO2 | cytosol | 4.1.1.11, 4.1.1.15 | 1169320.3.609.peg | -
beta-Alanyl-N(pai)-methyl-L-histidine hydrolase | Anserine + H2O ⇌ 3-Methylhistidine + beta-alanine | cytosol | - | WP_000444561.1 | -
N-(D-1-carboxyethyl)-beta-alanine:NAD+ oxidoreductase(beta-alanine-forming) | beta-Alanopine + H2O + NAD+ ⇌ beta-alanine + H+ + NADH + Pyruvate | cytosol | - | WP_000624375.1 or WC3_RS21165 or WC3_RS16805 | -
N-Acetyl-beta-alanine amidohydrolase | H2O + N-Acetyl-beta-alanine ⇌ Acetate + beta-alanine | cytosol | - | WP_001326623.1 or WP_000271153.1 or WC3_RS18620 | -
beta-Alanyl-CoA cmmonia-lyase | beta-Alanyl-CoA ⇌ H+ + Ammonium + acryloyl-CoA(4-) | cytosol | - | WP_016231289.1 or WC3_RS00040 | -
Beta-Aminopropion Aldehyde:NAD+ Oxidoreductase | beta-Aminopropion aldehyde + H2O + NAD+ → beta-alanine + 2 H+ + NADH | cytosol | - | (WP_000183980.1 or WP_000153502.1) or WC3_RS15600 | -

Genes: WP_000183980.1, WP_000153502.1, WC3_RS15460, WP_000799956.1, WC3_RS02890, WC3_RS15600, 1169320.3.609.peg, WP_016231289.1, WC3_RS00040, WP_000444561.1, WP_000624375.1, WC3_RS21165, WC3_RS16805, WP_001326623.1, WP_000271153.1, WC3_RS18620

Subsystem: Beta-alanine metabolism